One subsystem of EMBL GEMs Eubacterium yurii subsp margaretiae ATCC 43715, a genome-scale metabolic model of Eubacterium yurii subsp margaretiae ATCC 43715: 4 reactions and 3 genes.
The model file names no subsystems; reactions are grouped by the subsystem or pathway that their identifiers have in BiGG, VMH, KEGG or MetaCyc, so a group may be only a fragment of its pathway.

1. 3-oxoacid CoA-transferase (Succinyl-CoA: acetoacetate), EC 2.8.3.5
   Acetoacetate + Succinyl-CoA -> Acetoacetyl-CoA + Succinate  (cytosol)
   Genes: WP_005367630.1

2. 3-oxoacid CoA-transferase (Succinyl-CoA: 4-hydroxybutanoate)
   Gamma-hydroxybutyrate + Succinyl-CoA <-> Succinate + 4-Hydroxybutanoyl-CoA  (cytosol)
   Genes: WP_005367630.1

3. Pyruvate,phosphate dikinase., EC 2.7.9.1
   ATP + Phosphate + Pyruvate -> AMP + H+ + Phosphoenolpyruvate + Diphosphate  (cytosol)
   Genes: WP_040445377.1

4. Vinylacetyl-CoA Delta-isomerase, EC 5.3.3.3
   Vinylacetyl-CoA <-> Crotonoyl-CoA  (cytosol)
   Genes: WP_040445330.1

Genes: WP_005367630.1, WP_040445377.1, WP_040445330.1

Subsystem: Central Metabolism